The Consensus Genome-Scale Metabolic Model of Yeast (hongzhonglu/digital_cell_course): Phenylalanine, tyrosine and tryptophan biosynthesis
Organism: Saccharomyces cerevisiae S288C
21 reactions and 14 genes.

1. 2-deoxy-D-arabino-heptulosonate 7-phosphate synthetase (r_0020), EC 2.5.1.54
   D-erythrose 4-phosphate + H2O + phosphoenolpyruvate => 7-phospho-2-dehydro-3-deoxy-D-arabino-heptonic acid + phosphate  (mitochondrion)
   Genes: ARO3 or ARO4

2. 3-deoxy-D-arabino-heptulosonate 7-phosphate synthetase (r_0042), EC 2.5.1.54
   D-erythrose 4-phosphate + H2O + phosphoenolpyruvate => 7-phospho-2-dehydro-3-deoxy-D-arabino-heptonic acid + phosphate  (cytoplasm)
   Genes: ARO4 or ARO3
   Evidence: PMID 2880280

3. 3-dehydroquinate synthase (r_0040), EC 1.1.1.25, 2.5.1.19, 2.7.1.71, 4.2.1.10, 4.2.3.4
   7-phospho-2-dehydro-3-deoxy-D-arabino-heptonic acid => 3-dehydroquinate + phosphate  (cytoplasm)
   Genes: ARO1
   Evidence: PMID 6355828

4. 3-dehydroquinate dehydratase (r_0039), EC 1.1.1.25, 2.5.1.19, 2.7.1.71, 4.2.1.10, 4.2.3.4
   3-dehydroquinate => 3-dehydroshikimate + H2O  (cytoplasm)
   Genes: ARO1

5. shikimate dehydrogenase (r_0996), EC 1.1.1.25, 2.5.1.19, 2.7.1.71, 4.2.1.10, 4.2.3.4
   3-dehydroshikimate + H+ + NADPH => NADP(+) + shikimate  (cytoplasm)
   Genes: ARO1
   Evidence: PMID 6355828

6. prephenate dehydrogenase (NADP) (r_0939), EC 1.3.1.13
   NADP(+) + prephenate => 3-(4-hydroxyphenyl)pyruvate + CO2 + NADPH  (cytoplasm)
   Genes: TYR1
   Evidence: PMID 2697638

7. tyrosine transaminase (r_2119), EC 2.6.1.57, 2.6.1.7
   3-(4-hydroxyphenyl)pyruvate + L-alanine <=> L-tyrosine + pyruvate  (cytoplasm)
   Genes: ARO9
   Evidence: PMID 9491082, 9491083

8. phenylalanine transaminase (r_2117), EC 2.6.1.58, 2.6.1.7
   L-phenylalanine + pyruvate <=> keto-phenylpyruvate + L-alanine  (cytoplasm)
   Genes: ARO9
   Evidence: PMID 9491082, 9491083
   Note: MetaNetX ID curated (PR #220) | KEGG ID curated (PR #220)

9. phenylalanine transaminase (r_0851), EC 2.6.1.39, 2.6.1.57
   2-oxoglutarate + L-phenylalanine <=> keto-phenylpyruvate + L-glutamate  (cytoplasm)
   Genes: ARO8
   Evidence: PMID 9491082, 9491083
   Note: MetaNetX ID curated (PR #220)

10. tryptophan transaminase (r_2118), EC 2.6.1.57, 2.6.1.7
   keto-phenylpyruvate + L-tryptophan => indole-3-pyruvate + L-phenylalanine  (cytoplasm)
   Genes: ARO9
   Evidence: PMID 9491082, 9491083

11. shikimate kinase (r_0997), EC 1.1.1.25, 2.5.1.19, 2.7.1.71, 4.2.1.10, 4.2.3.4
   ATP + shikimate => 3-phosphoshikimic acid + ADP + H+  (cytoplasm)
   Genes: ARO1
   Evidence: PMID 6355828

12. 3-phosphoshikimate 1-carboxyvinyltransferase (r_0065), EC 1.1.1.25, 2.5.1.19, 2.7.1.71, 4.2.1.10, 4.2.3.4
   3-phosphoshikimic acid + phosphoenolpyruvate => 5-O-(1-carboxyvinyl)-3-phosphoshikimic acid + phosphate  (cytoplasm)
   Genes: ARO1
   Evidence: PMID 6355828

13. chorismate synthase (r_0279), EC 4.2.3.5
   5-O-(1-carboxyvinyl)-3-phosphoshikimic acid => chorismate + phosphate  (cytoplasm)
   Genes: ARO2
   Evidence: PMID 8971708

14. anthranilate synthase (r_0203), EC 4.1.3.27
   chorismate + L-glutamine => anthranilate + H+ + L-glutamate + pyruvate  (cytoplasm)
   Genes: TRP2 and TRP3
   Evidence: PMID 8001582

15. anthranilate phosphoribosyltransferase (r_0202), EC 2.4.2.18
   anthranilate + PRPP => diphosphate + N-(5-phospho-beta-D-ribosyl)anthranilate  (cytoplasm)
   Genes: TRP4

16. phosphoribosylanthranilate isomerase (r_0913), EC 5.3.1.24
   N-(5-phospho-beta-D-ribosyl)anthranilate => 1-(2-carboxyphenylamino)-1-deoxy-D-ribulose 5-phosphate  (cytoplasm)
   Genes: TRP1
   Evidence: PMID 348687

17. indole-3-glycerol-phosphate synthase (r_0566), EC 4.1.1.48, 4.1.3.27
   1-(2-carboxyphenylamino)-1-deoxy-D-ribulose 5-phosphate + H+ => 1-C-(indol-3-yl)glycerol 3-phosphate + CO2 + H2O  (cytoplasm)
   Genes: TRP3
   Evidence: PMID 6323449

18. tryptophan synthase (indoleglycerol phosphate) (r_1055), EC 4.2.1.20
   1-C-(indol-3-yl)glycerol 3-phosphate + L-serine => glyceraldehyde 3-phosphate + H2O + L-tryptophan  (cytoplasm)
   Genes: TRP5
   Evidence: PMID 6342605

19. tryptophan transaminase (r_1056), EC 2.6.1.39, 2.6.1.57
   2-oxoglutarate + L-tryptophan => indole-3-pyruvate + L-glutamate  (cytoplasm)
   Genes: ARO8
   Evidence: PMID 9491082, 9491083

20. chorismate mutase (r_0278), EC 5.4.99.5
   chorismate => prephenate  (cytoplasm)
   Genes: ARO7
   Evidence: PMID 3027508

21. prephenate dehydratase (r_0938), EC 4.2.1.51
   H+ + prephenate => CO2 + H2O + keto-phenylpyruvate  (cytoplasm)
   Genes: PHA2
   Evidence: PMID 7502583
   Note: MetaNetX ID curated (PR #220)